A KEGG organism pathway
Organism: Helicoverpa armigera (cotton bollworm) (Eukaryotes > Animals > Insects > Lepidoptera)
The steps and any description are KEGG's general ones. This genome's genes are matched to them by orthology.

Reaction sequence 1 (genes listed for only part of it)
Step 1: 4-Hydroxybenzoate + all-trans-Polyprenyl diphosphate => 4-Hydroxy-3-polyprenylbenzoate. all-trans-Polyprenyl diphosphate + 4-Hydroxybenzoate <=> 4-Hydroxy-3-polyprenylbenzoate + Diphosphate (R05000, EC 2.5.1.39). Catalysed by 4-hydroxybenzoate polyprenyltransferase: Coq2 (110380277).
Step 2: 4-Hydroxy-3-polyprenylbenzoate => 3,4-Dihydroxy-5-polyprenylbenzoate. 4-Hydroxy-3-polyprenylbenzoate + 2 Reduced [2Fe-2S] ferredoxin + Oxygen + 2 H+ <=> 3,4-Dihydroxy-5-polyprenylbenzoate + 2 Oxidized [2Fe-2S] ferredoxin + H2O (R08770, EC 1.14.15.45). Catalysed by 4-hydroxy-3-polyprenylbenzoate 5-hydroxylase / 2-methoxy-6-polyprenylphenol 4-hydroxylase: Coq6 (110379099).
Step 3: 3,4-Dihydroxy-5-polyprenylbenzoate => 3-Methoxy-4-hydroxy-5-polyprenylbenzoate. 3,4-Dihydroxy-5-polyprenylbenzoate + S-Adenosyl-L-methionine <=> 3-Methoxy-4-hydroxy-5-polyprenylbenzoate + S-Adenosyl-L-homocysteine (R08771, EC 2.1.1.114). Catalysed by polyprenyldihydroxybenzoate methyltransferase / 3-demethylubiquinol 3-O-methyltransferase: Coq3 (110381146).
Step 4: 3-Methoxy-4-hydroxy-5-polyprenylbenzoate => 2-Polyprenyl-6-methoxyphenol. 3-Methoxy-4-hydroxy-5-polyprenylbenzoate <=> 2-Polyprenyl-6-methoxyphenol + CO2 (R08772, EC 4.1.1.130). Catalysed by 4-hydroxy-3-methoxy-5-polyprenylbenzoate decarboxylase: Coq4 (110383858).
Step 5: 2-Polyprenyl-6-methoxyphenol => 2-Methoxy-6-all-trans-polyprenyl-1,4-benzoquinol. 2-Polyprenyl-6-methoxyphenol + 2 Reduced [2Fe-2S] ferredoxin + Oxygen + 2 H+ <=> 2-Methoxy-6-all-trans-polyprenyl-1,4-benzoquinol + 2 Oxidized [2Fe-2S] ferredoxin + H2O (R13426, EC 1.14.15.46). Catalysed by 4-hydroxy-3-polyprenylbenzoate 5-hydroxylase / 2-methoxy-6-polyprenylphenol 4-hydroxylase: Coq6.
Step 6: 2-Methoxy-6-all-trans-polyprenyl-1,4-benzoquinol => 5-Methoxy-2-methyl-3-(all-trans-polyprenyl)benzene-1,4-diol. S-Adenosyl-L-methionine + 2-Methoxy-6-all-trans-polyprenyl-1,4-benzoquinol <=> S-Adenosyl-L-homocysteine + 5-Methoxy-2-methyl-3-(all-trans-polyprenyl)benzene-1,4-diol (R09737, EC 2.1.1.201). Catalysed by 2-methoxy-6-polyprenyl-1,4-benzoquinol methylase: Coq5 (110378686).
Step 7: 5-Methoxy-2-methyl-3-(all-trans-polyprenyl)benzene-1,4-diol => 2-Polyprenyl-3-methyl-6-methoxy-1,4-benzoquinone. Reaction R13456. No gene is listed for this step.
Step 8: 2-Polyprenyl-3-methyl-6-methoxy-1,4-benzoquinone => 2-Polyprenyl-3-methyl-5-hydroxy-6-methoxy-1,4-benzoquinone. 2-Polyprenyl-3-methyl-6-methoxy-1,4-benzoquinone + NADH + Oxygen <=> 2-Polyprenyl-3-methyl-5-hydroxy-6-methoxy-1,4-benzoquinone + NAD+ + H2O (R13408, EC 1.14.13.253). Catalysed by 3-demethoxyubiquinone 3-hydroxylase (NADH): Coq7 (110381223).
Step 9: 2-Polyprenyl-3-methyl-5-hydroxy-6-methoxy-1,4-benzoquinone => Ubiquinone. 2-Polyprenyl-3-methyl-5-hydroxy-6-methoxy-1,4-benzoquinone + S-Adenosyl-L-methionine <=> Ubiquinone + S-Adenosyl-L-homocysteine (R08781, EC 2.1.1.64). Catalysed by polyprenyldihydroxybenzoate methyltransferase / 3-demethylubiquinol 3-O-methyltransferase: Coq3.

Reaction sequence 2 (genes listed for only part of it)
Step 1: Glycine => 5-Aminolevulinate. Succinyl-CoA + Glycine <=> 5-Aminolevulinate + CoA + CO2 (R00830, EC 2.3.1.37). Catalysed by 5-aminolevulinate synthase: Alas (110378575).
Step 2: 5-Aminolevulinate => Porphobilinogen. 2 5-Aminolevulinate <=> Porphobilinogen + 2 H2O (R00036, EC 4.2.1.24). Catalysed by porphobilinogen synthase: 110374657.
Step 3: Porphobilinogen => Hydroxymethylbilane. 4 Porphobilinogen + H2O <=> Hydroxymethylbilane + 4 Ammonia (R00084, EC 2.5.1.61). Catalysed by hydroxymethylbilane synthase: l(3)02640 (110371447).
Step 4: Hydroxymethylbilane => Uroporphyrinogen III. Hydroxymethylbilane <=> Uroporphyrinogen III + H2O (R03165, EC 4.2.1.75). Catalysed by uroporphyrinogen-III synthase: Uros1 (110376304).
Step 5: Uroporphyrinogen III => Coproporphyrinogen III. Uroporphyrinogen III <=> Coproporphyrinogen III + 4 CO2 (R03197, EC 4.1.1.37). Catalysed by uroporphyrinogen decarboxylase: Urod (110372329).
Step 6: Coproporphyrinogen III => Protoporphyrinogen IX. Reaction R03220. No gene is listed for this step.
Step 7: Protoporphyrinogen IX => Protoporphyrin. Protoporphyrinogen IX + 3 Oxygen <=> Protoporphyrin + 3 Hydrogen peroxide (R03222, EC 1.3.3.4). Catalysed by protoporphyrinogen/coproporphyrinogen III oxidase: Ppox (110381308).
Step 8: Protoporphyrin => Heme. Protoporphyrin + Fe2+ <=> Heme + 2 H+ (R00310, EC 4.98.1.1). Catalysed by protoporphyrin/coproporphyrin ferrochelatase: Fech (110382182).

Reaction sequence 3
Step 1: IMP => N6-(1,2-Dicarboxyethyl)-AMP. GTP + IMP + L-Aspartate <=> GDP + Orthophosphate + N6-(1,2-Dicarboxyethyl)-AMP (R01135, EC 6.3.4.4). Catalysed by adenylosuccinate synthase: Adss (110376417).
Step 2: N6-(1,2-Dicarboxyethyl)-AMP => AMP. N6-(1,2-Dicarboxyethyl)-AMP <=> Fumarate + AMP (R01083, EC 4.3.2.2). Catalysed by adenylosuccinate lyase: Adsl (110372045).
Step 3: AMP => ADP. ATP + AMP <=> 2 ADP (R00127, EC 2.7.4.3). Catalysed by adenylate kinase: Ak6 (110372897); adenylate/nucleoside-diphosphate kinase: 110371524. Alternatively: Nucleoside triphosphate + AMP <=> NDP + ADP (R00333, EC 2.7.4.10). Catalysed by nucleoside-triphosphate--adenylate kinase: Ak3 (110371419).
Step 4: ADP => ATP. ATP + NDP <=> ADP + Nucleoside triphosphate (R00331, EC 2.7.4.6). Catalysed by nucleoside-diphosphate kinase: 110375143, nmdyn-D7 (110378922), 110378923, 110380261, awd (110382805); adenylate/nucleoside-diphosphate kinase: 110371524.

Reaction sequence 4
Step 1: UMP <=> UDP. ATP + UMP <=> ADP + UDP (R00158, EC 2.7.4.14). Catalysed by UMP-CMP kinase: Dak1 (110381293).
Step 2: UDP <=> UTP. ATP + UDP <=> ADP + UTP (R00156, EC 2.7.4.6). Catalysed by nucleoside-diphosphate kinase: 110375143, nmdyn-D7, 110378923, 110380261, awd; adenylate/nucleoside-diphosphate kinase: 110371524.
Step 3: UTP => CTP. ATP + UTP + Ammonia <=> ADP + Orthophosphate + CTP (R00571, EC 6.3.4.2). Catalysed by CTP synthase: Ctps (110374374). Alternatively: ATP + UTP + L-Glutamine + H2O <=> ADP + Orthophosphate + CTP + L-Glutamate (R00573, EC 6.3.4.2). Catalysed by CTP synthase: Ctps.
Step 4: CTP <=> CDP. ATP + CDP <=> ADP + CTP (R00570, EC 2.7.4.6). Catalysed by nucleoside-diphosphate kinase: 110375143, nmdyn-D7, 110378923, 110380261, awd; adenylate/nucleoside-diphosphate kinase: 110371524.

Reaction sequence 5
Step 1: Tetrahydrofolate => 5,10-Methylenetetrahydrofolate. 5,10-Methylenetetrahydrofolate + Glycine + H2O <=> Tetrahydrofolate + L-Serine (R00945, EC 2.1.2.1). Catalysed by glycine hydroxymethyltransferase: Shmt (110376519).
Step 2: 5,10-Methylenetetrahydrofolate <=> 5,10-Methenyltetrahydrofolate. 5,10-Methylenetetrahydrofolate + NADP+ <=> 5,10-Methenyltetrahydrofolate + NADPH (R01220, EC 1.5.1.5). Catalysed by methylenetetrahydrofolate dehydrogenase (NADP+) / methenyltetrahydrofolate cyclohydrolase / formyltetrahydrofolate synthetase: pug (110379090). Alternatively: 5,10-Methylenetetrahydrofolate + NAD+ <=> 5,10-Methenyltetrahydrofolate + NADH (R01218, EC 1.5.1.15). Catalysed by methylenetetrahydrofolate dehydrogenase(NAD+) / 5,10-methenyltetrahydrofolate cyclohydrolase: Nmdmc (126055777).
Step 3: 5,10-Methenyltetrahydrofolate <=> 10-Formyltetrahydrofolate. 5,10-Methenyltetrahydrofolate + H2O <=> 10-Formyltetrahydrofolate + H+ (R01655, EC 3.5.4.9). Catalysed by methylenetetrahydrofolate dehydrogenase (NADP+) / methenyltetrahydrofolate cyclohydrolase / formyltetrahydrofolate synthetase: pug; methylenetetrahydrofolate dehydrogenase(NAD+) / 5,10-methenyltetrahydrofolate cyclohydrolase: Nmdmc.
Step 4: 10-Formyltetrahydrofolate => Tetrahydrofolate. Tetrahydrofolate + Formate + ATP <=> ADP + Orthophosphate + 10-Formyltetrahydrofolate (R00943, EC 6.3.4.3). Catalysed by methylenetetrahydrofolate dehydrogenase (NADP+) / methenyltetrahydrofolate cyclohydrolase / formyltetrahydrofolate synthetase: pug.

Reaction sequence 6
Step 1: GTP => (8S)-3',8-Cyclo-7,8-dihydroguanosine 5'-triphosphate. GTP + S-Adenosyl-L-methionine + Reduced acceptor <=> (8S)-3',8-Cyclo-7,8-dihydroguanosine 5'-triphosphate + 5'-Deoxyadenosine + L-Methionine + Acceptor (R09394, EC 4.1.99.22). Catalysed by GTP 3',8-cyclase / cyclic pyranopterin monophosphate synthase: Mocs1 (110382594).
Step 2: (8S)-3',8-Cyclo-7,8-dihydroguanosine 5'-triphosphate => Precursor Z. (8S)-3',8-Cyclo-7,8-dihydroguanosine 5'-triphosphate + H2O <=> Precursor Z + Diphosphate (R11372, EC 4.6.1.17). Catalysed by GTP 3',8-cyclase / cyclic pyranopterin monophosphate synthase: Mocs1.
Step 3: Precursor Z => Molybdopterin. Precursor Z + 2 Thiocarboxy-[sulfur-carrier protein] <=> Molybdopterin + 2 Sulfur-carrier protein (R09395, EC 2.8.1.12). Catalysed by molybdopterin synthase catalytic subunit: Mocs2B (110381938).
Step 4: Molybdopterin => Adenylated molybdopterin. ATP + Molybdopterin <=> Diphosphate + Adenylated molybdopterin (R09726, EC 2.7.7.75). Catalysed by gephyrin: cin (110370791).
Step 5: Adenylated molybdopterin => Molybdoenzyme molybdenum cofactor. Adenylated molybdopterin + Molybdate <=> Molybdoenzyme molybdenum cofactor + AMP + H2O (R09735, EC 2.10.1.1). Catalysed by gephyrin: cin.

Reaction sequence 7 (genes listed for only part of it)
Step 1: Pantothenate => D-4'-Phosphopantothenate. Reaction R03018. No gene is listed for this step.
Step 2: D-4'-Phosphopantothenate => (R)-4'-Phosphopantothenoyl-L-cysteine. ATP + D-4'-Phosphopantothenate + L-Cysteine <=> AMP + Diphosphate + (R)-4'-Phosphopantothenoyl-L-cysteine (R04230, EC 6.3.2.51). Catalysed by phosphopantothenate---cysteine ligase (ATP): Ppcs (110383582).
Step 3: (R)-4'-Phosphopantothenoyl-L-cysteine => Pantetheine 4'-phosphate. (R)-4'-Phosphopantothenoyl-L-cysteine <=> Pantetheine 4'-phosphate + CO2 (R03269, EC 4.1.1.36). Catalysed by phosphopantothenoylcysteine decarboxylase: Ppcdc (110383738).
Step 4: Pantetheine 4'-phosphate => Dephospho-CoA. ATP + Pantetheine 4'-phosphate <=> Diphosphate + Dephospho-CoA (R03035, EC 2.7.7.3). Catalysed by phosphopantetheine adenylyltransferase / dephospho-CoA kinase: Ppat-Dpck (110372838).
Step 5: Dephospho-CoA => CoA. ATP + Dephospho-CoA <=> ADP + CoA (R00130, EC 2.7.1.24). Catalysed by phosphopantetheine adenylyltransferase / dephospho-CoA kinase: Ppat-Dpck.

Reaction sequence 8
Step 1: Octanoyl-[acp] => [Glycine cleavage system H]-N6-octanoyl-L-lysine. Octanoyl-[acp] + Glycine cleavage system H <=> [Glycine cleavage system H]-N6-octanoyl-L-lysine + Acyl-carrier protein (R12428, EC 2.3.1.181). Catalysed by lipoyl(octanoyl) transferase 2: Lipt2 (110384168).
Step 2: [Glycine cleavage system H]-N6-octanoyl-L-lysine => Dihydrolipoylprotein. [Glycine cleavage system H]-N6-octanoyl-L-lysine + [Fe-S] cluster scaffold protein carrying a [4Fe-4S]2+ cluster + 2 S-Adenosyl-L-methionine + 2 Reduced [2Fe-2S] ferredoxin + 8 H+ <=> Dihydrolipoylprotein + [Fe-S] cluster scaffold protein + 2 Hydrogen sulfide + 4 Fe2+ + 2 L-Methionine + 2 5'-Deoxyadenosine + 2 Oxidized [2Fe-2S] ferredoxin (R12424, EC 2.8.1.8). Catalysed by lipoyl synthase: Las (110375202).
Step 3: Dihydrolipoylprotein => Enzyme N6-(dihydrolipoyl)lysine. Dihydrolipoylprotein + Lipoyl-carrier protein E2 <=> Glycine cleavage system H + Enzyme N6-(dihydrolipoyl)lysine (R12432, EC 2.3.1.204). Catalysed by lipoyltransferase 1: Lipt1 (110377750).

Reaction sequence 9
Step 1: L-Glutamate => gamma-L-Glutamyl-L-cysteine. ATP + L-Glutamate + L-Cysteine <=> ADP + Orthophosphate + gamma-L-Glutamyl-L-cysteine (R00894, EC 6.3.2.2). Catalysed by glutamate---cysteine ligase catalytic subunit: Gclc (110373042); glutamate---cysteine ligase regulatory subunit: Gclm (110381446).
Step 2: gamma-L-Glutamyl-L-cysteine => Glutathione. ATP + gamma-L-Glutamyl-L-cysteine + Glycine <=> ADP + Orthophosphate + Glutathione (R00497, EC 6.3.2.3). Catalysed by glutathione synthase: 110381962.

Reaction sequence 10 (genes listed for only part of it)
Step 1: D-Glucose 1-phosphate => UDP-glucose. UTP + D-Glucose 1-phosphate <=> Diphosphate + UDP-glucose (R00289, EC 2.7.7.9). Catalysed by UTP--glucose-1-phosphate uridylyltransferase: UGP (110376763).
Step 2: UDP-glucose => UDP-glucuronate. UDP-glucose + H2O + 2 NAD+ <=> UDP-glucuronate + 2 NADH + 2 H+ (R00286, EC 1.1.1.22). Catalysed by UDPglucose 6-dehydrogenase: sgl (110382987).
Step 3: UDP-glucuronate => beta-D-Glucuronoside. UDP-glucuronate + ROH <=> UDP + beta-D-Glucuronoside (R01383, EC 2.4.1.17). Catalysed by glucuronosyltransferase: Ugt2 (110373493), UGT39B1 (110374776), 110376829, 110378150, 110380822, 110381618, 110382664, 110382749, 110382752, 110382754, 110382758, 110382762, 110384370, UGT43B1 (110384501), 126055421, 135116581.
Step 4: beta-D-Glucuronoside => D-Glucuronate. H2O + beta-D-Glucuronoside <=> D-Glucuronate + Alcohol (R01478, EC 3.2.1.31). Catalysed by beta-glucuronidase: 110372780.
Step 5: D-Glucuronate => L-Gulonate. L-Gulonate + NADP+ <=> D-Glucuronate + NADPH + H+ (R01481, EC 1.1.1.2). Catalysed by alcohol dehydrogenase (NADP+): 110378598, 110378600.
Step 6: L-Gulonate => L-Gulono-1,4-lactone. L-Gulono-1,4-lactone + H2O <=> L-Gulonate (R02933, EC 3.1.1.17). Catalysed by gluconolactonase: 110377194, 110377219.
Step 7: L-Gulono-1,4-lactone => Ascorbate. Reaction R03184 then R00647 or R10053. No gene is listed for this step.

Reaction sequence 11 (genes listed for only part of it)
Step 1: L-Glutamyl-tRNA(Glu) => (S)-4-Amino-5-oxopentanoate. Reaction R04109. No gene is listed for this step.
Step 2: (S)-4-Amino-5-oxopentanoate => 5-Aminolevulinate. Reaction R02272. No gene is listed for this step.
Step 3: 5-Aminolevulinate => Porphobilinogen. Reaction R00036 (110374657), as in step 2 of reaction sequence 2.
Step 4: Porphobilinogen => Hydroxymethylbilane. Reaction R00084 (l(3)02640), as in step 3 of reaction sequence 2.
Step 5: Hydroxymethylbilane => Uroporphyrinogen III. Reaction R03165 (Uros1), as in step 4 of reaction sequence 2.
Step 6: Uroporphyrinogen III => Coproporphyrinogen III. Reaction R03197 (Urod), as in step 5 of reaction sequence 2.
Step 7: Coproporphyrinogen III => Coproporphyrin III. Coproporphyrinogen III + 3 Oxygen <=> Coproporphyrin III + 3 Hydrogen peroxide (R04178, EC 1.3.3.15). Catalysed by protoporphyrinogen/coproporphyrinogen III oxidase: Ppox.
Step 8: Coproporphyrin III => Fe-coproporphyrin III. Fe-coproporphyrin III + 2 H+ <=> Coproporphyrin III + Fe2+ (R11329, EC 4.99.1.9). Catalysed by protoporphyrin/coproporphyrin ferrochelatase: Fech.
Step 9: Fe-coproporphyrin III => Heme. Reaction R11522. No gene is listed for this step.

Reaction sequence 12 (genes listed for only part of it)
Step 1: L-Tryptophan => L-Formylkynurenine. L-Tryptophan + Oxygen <=> L-Formylkynurenine (R00678, EC 1.13.11.11). Catalysed by tryptophan 2,3-dioxygenase: vermilion (110383601).
Step 2: L-Formylkynurenine => L-Kynurenine. L-Formylkynurenine + H2O <=> Formate + L-Kynurenine (R01959, EC 3.5.1.9). Catalysed by arylformamidase: Kfase (110381884).
Step 3: L-Kynurenine => 3-Hydroxy-L-kynurenine. L-Kynurenine + Oxygen + NADPH + H+ <=> 3-Hydroxy-L-kynurenine + NADP+ + H2O (R01960, EC 1.14.13.9). Catalysed by kynurenine 3-monooxygenase: cn (110371548).
Step 4: 3-Hydroxy-L-kynurenine => 3-Hydroxyanthranilate. 3-Hydroxy-L-kynurenine + H2O <=> 3-Hydroxyanthranilate + L-Alanine (R02668, EC 3.7.1.3). Catalysed by kynureninase: Kynu (110381038).
Step 5: 3-Hydroxyanthranilate => 2-Amino-3-carboxymuconate semialdehyde. Reaction R02665. No gene is listed for this step.
Step 6: 2-Amino-3-carboxymuconate semialdehyde => Quinolinate. Quinolinate + H2O <=> 2-Amino-3-carboxymuconate semialdehyde (R04293). Non-enzymatic.
Step 7: Quinolinate => Nicotinate D-ribonucleotide. Reaction R03348. No gene is listed for this step.
Step 8: Nicotinate D-ribonucleotide => Deamino-NAD+. ATP + Nicotinate D-ribonucleotide <=> Diphosphate + Deamino-NAD+ (R03005, EC 2.7.7.1, 2.7.7.18). Catalysed by nicotinamide mononucleotide adenylyltransferase: Nmnat (110381561).
Step 9: Deamino-NAD+ => NAD+. ATP + Deamino-NAD+ + L-Glutamine + H2O <=> AMP + Diphosphate + NAD+ + L-Glutamate (R00257, EC 6.3.5.1). Catalysed by NAD+ synthase (glutamine-hydrolysing): Nadsyn (110371790).

Reaction sequence 13 (genes listed for only part of it)
Step 1: L-Glutamine => Carbamoyl phosphate. 2 ATP + L-Glutamine + HCO3- + H2O <=> 2 ADP + Orthophosphate + L-Glutamate + Carbamoyl phosphate (R00575, EC 6.3.5.5). Catalysed by carbamoyl-phosphate synthase / aspartate carbamoyltransferase / dihydroorotase: rudimentary (110370025).
Step 2: Carbamoyl phosphate => N-Carbamoyl-L-aspartate. Carbamoyl phosphate + L-Aspartate <=> Orthophosphate + N-Carbamoyl-L-aspartate (R01397, EC 2.1.3.2). Catalysed by carbamoyl-phosphate synthase / aspartate carbamoyltransferase / dihydroorotase: rudimentary.
Step 3: N-Carbamoyl-L-aspartate => (S)-Dihydroorotate. (S)-Dihydroorotate + H2O <=> N-Carbamoyl-L-aspartate (R01993, EC 3.5.2.3). Catalysed by carbamoyl-phosphate synthase / aspartate carbamoyltransferase / dihydroorotase: rudimentary.
Step 4: (S)-Dihydroorotate => Orotate. (S)-Dihydroorotate + Quinone <=> Orotate + Hydroquinone (R01868, EC 1.3.5.2). Catalysed by dihydroorotate dehydrogenase: Dhod (110381255).
Step 5: Orotate + 5-Phospho-alpha-D-ribose 1-diphosphate => Orotidine 5'-phosphate. Reaction R01870. No gene is listed for this step.
Step 6: Orotidine 5'-phosphate => UMP. Reaction R00965. No gene is listed for this step.

Reaction sequence 14
Step 1: Octanoyl-[acp] => [Lipoyl-carrier protein E2]-N6-octanoyl-L-lysine. Octanoyl-[acp] + Lipoyl-carrier protein E2 <=> [Lipoyl-carrier protein E2]-N6-octanoyl-L-lysine + Acyl-carrier protein (R12427, EC 2.3.1.181). Catalysed by lipoyltransferase 1: Lipt1.
Step 2: [Lipoyl-carrier protein E2]-N6-octanoyl-L-lysine => Enzyme N6-(dihydrolipoyl)lysine. [Lipoyl-carrier protein E2]-N6-octanoyl-L-lysine + [Fe-S] cluster scaffold protein carrying a [4Fe-4S]2+ cluster + 2 S-Adenosyl-L-methionine + 2 Reduced [2Fe-2S] ferredoxin + 8 H+ <=> Enzyme N6-(dihydrolipoyl)lysine + [Fe-S] cluster scaffold protein + 2 Hydrogen sulfide + 4 Fe2+ + 2 L-Methionine + 2 5'-Deoxyadenosine + 2 Oxidized [2Fe-2S] ferredoxin (R12423, EC 2.8.1.8). Catalysed by lipoyl synthase: Las.
Step 3: From the substrate of step 1: Octanoyl-[acp] => [Glycine cleavage system H]-N6-octanoyl-L-lysine. Reaction R12428 (Lipt2), as in step 1 of reaction sequence 8.
Step 4: [Glycine cleavage system H]-N6-octanoyl-L-lysine => Dihydrolipoylprotein. Reaction R12424 (Las), as in step 2 of reaction sequence 8.

Further reactions
* L-Glutamate => L-Glutamyl-tRNA(Glu). tRNA(Glu) + L-Glutamate + ATP <=> L-Glutamyl-tRNA(Glu) + Diphosphate + AMP (R05578, EC 6.1.1.17). Catalysed by glutamyl-tRNA synthetase: GluRS-m (110376587); bifunctional glutamyl/prolyl-tRNA synthetase: GluProRS (110382137).
* Malonyl-[acp] methyl ester => 3-Ketoglutaryl-[acp] methyl ester. Malonyl-[acp] methyl ester + Malonyl-[acyl-carrier protein] <=> 3-Ketoglutaryl-[acp] methyl ester + CO2 + Acyl-carrier protein (R10115, EC 2.3.1.179). Catalysed by 3-oxoacyl-[acyl-carrier-protein] synthase II: 110372616.
* Glutaryl-[acp] methyl ester => 3-Ketopimeloyl-[acp] methyl ester. Glutaryl-[acp] methyl ester + Malonyl-[acyl-carrier protein] <=> 3-Ketopimeloyl-[acp] methyl ester + CO2 + Acyl-carrier protein (R10119, EC 2.3.1.179). Catalysed by 3-oxoacyl-[acyl-carrier-protein] synthase II: 110372616.
* Riboflavin => FMN. ATP + Riboflavin <=> ADP + FMN (R00549, EC 2.7.1.26). Catalysed by riboflavin kinase: Rfk (110376833).
* FMN => FAD. ATP + FMN <=> Diphosphate + FAD (R00161, EC 2.7.7.2). Catalysed by FAD synthetase: 110370476.
* 5-Methoxy-2-methyl-3-(all-trans-polyprenyl)benzene-1,4-diol => 3-Demethylubiquinol. 5-Methoxy-2-methyl-3-(all-trans-polyprenyl)benzene-1,4-diol + Reduced acceptor + Oxygen <=> 3-Demethylubiquinol + Acceptor + H2O (R12067, EC 1.14.99.60). Catalysed by 3-demethoxyubiquinol 3-hydroxylase: Coq7.
* D-Fructose 6-phosphate => D-Mannose 6-phosphate. D-Mannose 6-phosphate <=> D-Fructose 6-phosphate (R00772, EC 5.3.1.8). Catalysed by mannose-6-phosphate isomerase: Mpi (110379911).
* D-Mannose 6-phosphate <=> D-Mannose 1-phosphate (R01818, EC 5.4.2.8). Catalysed by phosphomannomutase: Pmm2 (110381462).
* D-Mannose 1-phosphate => GDP-mannose. GTP + D-Mannose 1-phosphate <=> Diphosphate + GDP-mannose (R00885, EC 2.7.7.13). Catalysed by mannose-1-phosphate guanylyltransferase: Gmppb (110377210).
* Dihydropteroate => Dihydrofolate. ATP + Dihydropteroate + L-Glutamate <=> ADP + Orthophosphate + Dihydrofolate (R02237, EC 6.3.2.17). Catalysed by folylpolyglutamate synthase: 110374655.
* Dihydrofolate <=> Tetrahydrofolate. Tetrahydrofolate + NAD+ <=> Dihydrofolate + NADH + H+ (R00936, EC 1.5.1.3). Catalysed by dihydrofolate reductase: Dhfr (110381682).
* Dihydrofolate <=> Tetrahydrofolate. Tetrahydrofolate + NADP+ <=> Dihydrofolate + NADPH + H+ (R00939, EC 1.5.1.3). Catalysed by dihydrofolate reductase: Dhfr.
* 2-Oxo-3-hydroxy-4-phosphobutanoate <=> O-Phospho-4-hydroxy-L-threonine. O-Phospho-4-hydroxy-L-threonine + 2-Oxoglutarate <=> 2-Oxo-3-hydroxy-4-phosphobutanoate + L-Glutamate (R05085, EC 2.6.1.52). Catalysed by phosphoserine aminotransferase: Psat1 (110383901).
* Pyridoxine phosphate => Pyridoxal phosphate. Pyridoxine phosphate + Oxygen <=> Hydrogen peroxide + Pyridoxal phosphate (R00278, EC 1.4.3.5). Catalysed by pyridoxamine 5'-phosphate oxidase: Pnpo (110374690).
* Thiamin monophosphate => Thiamine. Thiamin monophosphate + H2O <=> Thiamine + Orthophosphate (R02135, EC 3.1.3.1). Catalysed by alkaline phosphatase: 110372110, 110379589, 110382615.
* Thiamine => Thiamin diphosphate. ATP + Thiamine <=> AMP + Thiamin diphosphate (R00619, EC 2.7.6.2). Catalysed by thiamine pyrophosphokinase: 110384009.
* L-Valine <=> 3-Methyl-2-oxobutanoic acid. L-Valine + 2-Oxoglutarate <=> 3-Methyl-2-oxobutanoic acid + L-Glutamate (R01214, EC 2.6.1.42). Catalysed by branched-chain amino acid aminotransferase: Bcat (110372273).
* 3-Aminopropanal => beta-Alanine. 3-Aminopropanal + NAD+ + H2O <=> beta-Alanine + NADH + H+ (R00904, EC 1.2.1.3). Catalysed by aldehyde dehydrogenase (NAD+): 110370693, 110370694, Aldh-III (110378313), 110384035, 110384036, Aldh (110384215).
* 7,8-Dihydroneopterin 3'-triphosphate => 7,8-Dihydroneopterin. 7,8-Dihydroneopterin 3'-triphosphate + 3 H2O <=> 7,8-Dihydroneopterin + 3 Orthophosphate (R04620, EC 3.1.3.1). Catalysed by alkaline phosphatase: 110372110, 110379589, 110382615.
* Phylloquinol => Vitamin K1 epoxide. Gla protein + Vitamin K1 epoxide + H2O <=> Gla protein precursor + Phylloquinol + CO2 + Oxygen (R05144, EC 4.1.1.90). Catalysed by vitamin K-dependent gamma-carboxylase: 110374548.
* Vitamin K1 epoxide => Phylloquinone. Phylloquinone + Oxidized dithiothreitol + H2O <=> Vitamin K1 epoxide + Dithiothreitol (R03511, EC 1.17.4.4). Catalysed by vitamin-K-epoxide reductase (warfarin-sensitive): Vkor (110374796).
* Heme => Heme O. Heme + H2O + trans,trans-Farnesyl diphosphate <=> Heme O + Diphosphate (R07411, EC 2.5.1.141). Catalysed by heme o synthase: Cox10 (110378724).
* Heme O => Heme A. Heme O + H2O + 2 Acceptor <=> Heme A + 2 Reduced acceptor (R07412, EC 1.17.99.9). Catalysed by heme a synthase: 110377864.
* GTP => 7,8-Dihydroneopterin 3'-triphosphate. GTP + H2O <=> 7,8-Dihydroneopterin 3'-triphosphate + Formate (R00424, EC 3.5.4.16). Catalysed by GTP cyclohydrolase IA: Pu (110378289).
* 7,8-Dihydroneopterin 3'-triphosphate => 6-Pyruvoyltetrahydropterin. 7,8-Dihydroneopterin 3'-triphosphate <=> 6-Pyruvoyltetrahydropterin + Triphosphate (R04286, EC 4.2.3.12). Catalysed by 6-pyruvoyltetrahydropterin/6-carboxytetrahydropterin synthase: purple (110377757).
* 6-Pyruvoyltetrahydropterin => Tetrahydrobiopterin. Tetrahydrobiopterin + 2 NADP+ <=> 6-Pyruvoyltetrahydropterin + 2 NADPH + 2 H+ (R08208, EC 1.1.1.153). Catalysed by sepiapterin reductase: Sptr (110373195).
* Menaquinol => 2,3-Epoxymenaquinone. 2,3-Epoxymenaquinone + Gla protein + H2O <=> Menaquinol + Gla protein precursor + CO2 + Oxygen (R09991, EC 4.1.1.90). Catalysed by vitamin K-dependent gamma-carboxylase: 110374548.
* 2,3-Epoxymenaquinone => Menaquinone. 2,3-Epoxymenaquinone + Dithiothreitol <=> Menaquinone + Oxidized dithiothreitol + H2O (R09992, EC 1.17.4.4). Catalysed by vitamin-K-epoxide reductase (warfarin-sensitive): Vkor.
* Dihydrofolate <=> Folate. Dihydrofolate + NAD+ <=> Folate + NADH + H+ (R02235, EC 1.5.1.3). Catalysed by dihydrofolate reductase: Dhfr.
* Folate => Tetrahydrofolate. Tetrahydrofolate + 2 NAD+ <=> Folate + 2 NADH + 2 H+ (R00937, EC 1.5.1.3). Catalysed by dihydrofolate reductase: Dhfr.
* Tetrahydrofolate <=> THF-L-glutamate. ATP + Tetrahydrofolate + L-Glutamate <=> ADP + Orthophosphate + THF-L-glutamate (R00942, EC 6.3.2.17). Catalysed by folylpolyglutamate synthase: 110374655.
* Folate => Tetrahydrofolate. Tetrahydrofolate + 2 NADP+ <=> Folate + 2 NADPH + 2 H+ (R00940, EC 1.5.1.3). Catalysed by dihydrofolate reductase: Dhfr.
* Dihydrofolate <=> Folate. Dihydrofolate + NADP+ <=> Folate + NADPH + H+ (R02236, EC 1.5.1.3). Catalysed by dihydrofolate reductase: Dhfr.
* Enzyme N6-(dihydrolipoyl)lysine <=> Enzyme N6-(lipoyl)lysine. Enzyme N6-(dihydrolipoyl)lysine + NAD+ <=> Enzyme N6-(lipoyl)lysine + NADH + H+ (R07618, EC 1.8.1.4). Catalysed by dihydrolipoyl dehydrogenase: DLDH (110375297).
* Pyridoxal <=> Pyridoxal phosphate. Pyridoxal phosphate + H2O <=> Pyridoxal + Orthophosphate (R00173, EC 3.1.3.74). Catalysed by pyridoxal phosphate phosphatase PHOSPHO2: 110380867.
* Pyridoxal <=> Pyridoxal phosphate. ATP + Pyridoxal <=> ADP + Pyridoxal phosphate (R00174, EC 2.7.1.35). Catalysed by pyridoxine kinase: Pdxk (110372832).
* L-Methionine => S-Adenosyl-L-methionine. Orthophosphate + Diphosphate + S-Adenosyl-L-methionine <=> ATP + L-Methionine + H2O (R00177, EC 2.5.1.6). Catalysed by S-adenosylmethionine synthetase: Sam-S (110375053).
* Nicotinate => Nicotinate D-ribonucleotide. Nicotinate D-ribonucleotide + Diphosphate + ADP + Orthophosphate <=> Nicotinate + 5-Phospho-alpha-D-ribose 1-diphosphate + ATP + H2O + H+ (R01724, EC 6.3.4.21). Catalysed by nicotinate phosphoribosyltransferase: Naprt (110378903).
* Pyridoxine <=> Pyridoxine phosphate. ATP + Pyridoxine <=> ADP + Pyridoxine phosphate (R01909, EC 2.7.1.35). Catalysed by pyridoxine kinase: Pdxk.
* Pyridoxine <=> Pyridoxine phosphate. Pyridoxine + Orthophosphate <=> Pyridoxine phosphate + H2O (R01911, EC 3.1.3.74). Catalysed by pyridoxal phosphate phosphatase PHOSPHO2: 110380867.
* L-Cysteine => [Enzyme]-S-sulfanylcysteine. [Enzyme]-cysteine + L-Cysteine <=> [Enzyme]-S-sulfanylcysteine + L-Alanine (R07460, EC 2.8.1.7). Catalysed by cysteine desulfurase: Nfs1 (110371886).
* Retinol <=> Retinal. Retinol + NADP+ <=> Retinal + NADPH + H+ (R08379, EC 1.1.1.300). Catalysed by retinol dehydrogenase 13: 110377353.
* 7,8-Dihydrobiopterin => Tetrahydrobiopterin. Tetrahydrobiopterin + NADP+ <=> 7,8-Dihydrobiopterin + NADPH + H+ (R11765, EC 1.5.1.3). Catalysed by dihydrofolate reductase: Dhfr.
* THF-polyglutamate <=> THF-polyglutamate. ATP + THF-polyglutamate(n) + L-Glutamate <=> ADP + Orthophosphate + THF-polyglutamate(n+1) (R04241, EC 6.3.2.17). Catalysed by folylpolyglutamate synthase: 110374655.
* THF-polyglutamate => Tetrahydrofolate. THF-polyglutamate + (n-1) H2O <=> Tetrahydrofolate + (n-1) L-Glutamate (R04242, EC 3.4.19.9). Catalysed by gamma-glutamyl hydrolase: 110370080, 135117520.

Name of this pathway: Biosynthesis of cofactors - Helicoverpa armigera (cotton bollworm)
KEGG pathway haw01240
Class: Pathway map

Modules complete in this genome
* Ubiquinone biosynthesis, eukaryotes, 4-hydroxybenzoate + polyprenyl-PP => ubiquinone (M00128)
* Adenine ribonucleotide biosynthesis, IMP => ADP,ATP (M00049)
* Pyrimidine ribonucleotide biosynthesis, UMP => UDP/UTP,CDP/CTP (M00052)
* C1-unit interconversion, eukaryotes (M00141)
* Glutathione biosynthesis, glutamate => glutathione (M00118)
* Coenzyme A biosynthesis, pantothenate => CoA (M00120)
* Heme biosynthesis, animals and fungi, glycine => heme (M00868)
* Tetrahydrobiopterin biosynthesis, GTP => BH4 (M00842)
* Lipoic acid biosynthesis, eukaryotes, octanoyl-ACP => dihydrolipoyl-H (M00882)
* Lipoic acid biosynthesis, animals and bacteria, octanoyl-ACP => dihydrolipoyl-H => dihydrolipoyl-E2 (M00883)
* Molybdenum cofactor biosynthesis, GTP => molybdenum cofactor (M00880)
